pyrimidine ribonucleosides salvage I in an organism or community that the file does not name
Subsystem of bin_027 (David-Lee86/min-com-choc), a genome-scale metabolic model of an organism or community that the file does not name. It holds 3 reactions and 2 genes.

- cytidine + ATP → CMP + ADP + H+ in the cytosol. uridine kinase, encoded by (bin_027_contig20_34983_35609_+) or (bin_027_contig43_1288_1914_-).
- H+ + H2O + cytidine → uridine + ammonium in the cytosol. Cytidine aminohydrolase, no gene assigned.
- uridine + ATP → H+ + UMP + ADP in the cytosol. uridine kinase, encoded by (bin_027_contig20_34983_35609_+) or (bin_027_contig43_1288_1914_-).

Genes: bin_027_contig20_34983_35609_+, bin_027_contig43_1288_1914_-